Tyrosine metabolism in Helicobacter pylori PeCan4
Subsystem of AGORA2 Helicobacter pylori PeCan4, a genome-scale metabolic model of Helicobacter pylori PeCan4, version 2.01. It holds 6 reactions and 6 genes.
Reactions are grouped by the subsystem they have in other AGORA2 strains.

- 3,4-Dihydroxymandelaldehyde + H+ + NADH <-> 3,4-Dihydroxyphenylethyleneglycol + NAD+ in the cytoplasm. 3, 4-Dihydroxyphenylethyleneglycol:NAD+ Oxidoreductase (EC 1.1.1.1), encoded by HPPC_RS05185.
- L-Arogenate + NAD+ <-> CO2 + NADH + L-tyrosine in the cytoplasm. Arogenate dehydrogenase (NAD+) (EC 1.3.1.43), encoded by 765963.4.1379_24.peg.
- 2-Oxoglutarate + L-tyrosine <-> 3-(4-hydroxyphenyl)pyruvate + L-glutamate in the cytoplasm. Tyrosine Transaminase (EC 2.6.1.1, 2.6.1.5, 2.6.1.57, 2.6.1.9), encoded by 765963.4.695_10_21.peg.
- NAD+ + Prephenate -> 3-(4-hydroxyphenyl)pyruvate + CO2 + NADH in the cytoplasm. prephenate dehydrogenase (EC 1.3.1.12), encoded by 765963.4.1379_24.peg.
- NADP+ + Prephenate -> 3-(4-hydroxyphenyl)pyruvate + CO2 + NADPH in the cytoplasm. PrephenateNADP+ oxidoreductase(decarboxylating) (EC 1.3.1.13), encoded by HPPC_RS06580 or WP_000643527.1.
- ATP + H+ + Protein tyrosine <-> Protein Tyrosine Phosphate + ADP in the cytoplasm. ATP:[protein]-L-tyrosine O-phosphotransferase (receptor-type), encoded by WP_001168644.1.

Genes: HPPC_RS05185, 765963.4.1379_24.peg, HPPC_RS06580, WP_000643527.1, WP_001168644.1, 765963.4.695_10_21.peg